One subsystem of File_S2 (pvilaca/metabolicmodels), a genome-scale metabolic model of Sinorhizobium meliloti 1021: 12 reactions and 10 genes.

reaction | equation | compartment | EC | gene rule | PMID
pantothenoylcysteine decarboxylase | H+ + N-Pantothenoylcysteine -> CO2 + Pantetheine | cytosol | 2.7.1.33 | SMc02567 | -
pantetheine kinase | ATP + Pantetheine -> ADP + H+ + Pantetheine 4'-phosphate | cytosol | 2.7.1.33 | SMc02567 | -
pantetheine-phosphate adenylyltransferase | ATP + H+ + Pantetheine 4'-phosphate <-> Dephospho-CoA + Diphosphate | cytosol | 2.7.7.3 | SMc01209 | -
dephospho-CoA kinase | ATP + Dephospho-CoA -> ADP + Coenzyme A + H+ | cytosol | 2.7.1.24 | SMc02790 | -
3-methyl-2-oxobutanoate hydroxymethyltransferase | 3-Methyl-2-oxobutanoate + H2O + 5,10-Methylenetetrahydrofolate -> 2-Dehydropantoate + 5,6,7,8-Tetrahydrofolate | cytosol | 2.1.2.11 | (SM_b20821) or (SMc01881) | -
2-dehydropantoate 2-reductase | 2-Dehydropantoate + H+ + Nicotinamide adenine dinucleotide phosphate - reduced -> Nicotinamide adenine dinucleotide phosphate + (R)-Pantoate | cytosol | 1.1.1.169 | SM_b20362 | -
pantothenate synthase | beta-Alanine + ATP + (R)-Pantoate -> AMP + H+ + (R)-Pantothenate + Diphosphate | cytosol | 6.3.2.1 | SMc01880 | -
pantothenate kinase | ATP + (R)-Pantothenate -> D-4'-Phosphopantothenate + ADP + H+ | cytosol | 2.7.1.33 | SMc02567 | -
phosphopantothenate-cysteine ligase | D-4'-Phosphopantothenate + ATP + L-Cysteine -> N-((R)-4-Phosphopantothenoyl)-L-cysteine + AMP + H+ + Diphosphate | cytosol | 6.3.2.5 | SMc01161 | -
phosphopantothenoylcysteine decarboxylase | N-((R)-4-Phosphopantothenoyl)-L-cysteine + H+ -> CO2 + Pantetheine 4'-phosphate | cytosol | 4.1.1.36 | SMc01161 | -
acyl-carrier protein synthase | apoprotein + Coenzyme A -> acyl carrier protein + H+ + Adenosine 3',5'-bisphosphate | cytosol | 2.7.8.7 | SMc02654 | -
[acyl-carrier-protein] phosphodiesterase | acyl carrier protein + H2O -> apoprotein + H+ + Pantetheine 4'-phosphate | cytosol | 3.1.4.14 | SMc01617 | -

Subsystem: Pantothenate and CoA Biosynthesis